ViNE (diCenzo-GC/ViNE_Reconstruction): superpathway of geranylgeranyldiphosphate biosynthesis II (via MEP)
Organism: an organism or community that the file does not name
25 reactions and 45 genes.

1. 1-deoxy-D-xylulose-5-phosphate synthase (Leave_MNXR97831_C)
   Leave_PROTON[C] + Leave_GAP[C] + Leave_PYRUVATE[C] -> Leave_CARBON-DIOXIDE[C] + Leave_DEOXYXYLULOSE-5P[C]  (C)
   Genes: Leave_MtrunA17Chr8g0367181 or Leave_MtrunA17Chr8g0367201 or Leave_MtrunA17Chr4g0066611 or Leave_MtrunA17Chr2g0286641

2. 1-deoxy-D-xylulose-5-phosphate synthase (Root_MNXR97831_C)
   Root_PROTON[C] + Root_GAP[C] + Root_PYRUVATE[C] -> Root_CARBON-DIOXIDE[C] + Root_DEOXYXYLULOSE-5P[C]  (C)
   Genes: Root_MtrunA17Chr8g0367181 or Root_MtrunA17Chr8g0367201 or Root_MtrunA17Chr4g0066611 or Root_MtrunA17Chr2g0286641

3. isopentenyl-diphosphate Δ-isomerase (NoduleI_MNXR100796_H)
   NoduleI_DELTA3-ISOPENTENYL-PP[H] <-> NoduleI_CPD-4211[H]  (H)
   Genes: NoduleI_MtrunA17Chr7g0249351

4. isopentenyl-diphosphate Δ-isomerase (NoduleIIp_MNXR100796_H)
   NoduleIIp_DELTA3-ISOPENTENYL-PP[H] <-> NoduleIIp_CPD-4211[H]  (H)
   Genes: NoduleIIp_MtrunA17Chr7g0249351

5. isopentenyl-diphosphate Δ-isomerase (NoduleIZ_MNXR100796_H)
   NoduleIZ_DELTA3-ISOPENTENYL-PP[H] <-> NoduleIZ_CPD-4211[H]  (H)
   Genes: NoduleIZ_MtrunA17Chr7g0249351

6. 4-(cytidine 5′-diphospho)-2-C-methyl-D-erythritol kinase (Leave_MNXR96558_H)
   Leave_ATP[H] + Leave_4-CYTIDINE-5-DIPHOSPHO-2-C[H] -> Leave_PROTON[H] + Leave_ADP[H] + Leave_2-PHOSPHO-4-CYTIDINE-5-DIPHOSPHO-2-C-MET[H]  (H)
   Genes: Leave_MtrunA17Chr7g0215381 or Leave_MtrunA17Chr7g0215421 or Leave_MtrunA17Chr7g0215431 or Leave_MtrunA17Chr3g0091341 or Leave_MtrunA17Chr7g0246961 or Leave_MtrunA17Chr1g0213131 or Leave_MtrunA17Chr1g0213141

7. 2-C-methyl-D-erythritol 2,4-cyclodiphosphate synthase (Leave_MNXR101424_H)
   Leave_2-PHOSPHO-4-CYTIDINE-5-DIPHOSPHO-2-C-MET[H] -> Leave_CMP[H] + Leave_2C-METH-D-ERYTHRITOL-CYCLODIPHOSPHATE[H]  (H)
   Genes: Leave_MtrunA17Chr5g0397211

8. (E)-4-hydroxy-3-methylbut-2-enyl-diphosphate synthase (Leave_MNXR112205_H)
   Leave_PROTON[H] + 2 Leave_Reduced-ferredoxins[H] + Leave_2C-METH-D-ERYTHRITOL-CYCLODIPHOSPHATE[H] -> Leave_WATER[H] + 2 Leave_Oxidized-ferredoxins[H] + Leave_HYDROXY-METHYL-BUTENYL-DIP[H]  (H)
   Genes: Leave_MtrunA17Chr2g0326561

9. 4-hydroxy-3-methylbut-2-enyl diphosphate reductase (Leave_ISPH2-RXN-(NAD)_H)
   Leave_PROTON[H] + Leave_NADH[H] + Leave_HYDROXY-METHYL-BUTENYL-DIP[H] -> Leave_NAD[H] + Leave_WATER[H] + Leave_DELTA3-ISOPENTENYL-PP[H]  (H)
   Genes: Leave_MtrunA17Chr1g0197471 or Leave_MtrunA17Chr4g0034441 or Leave_MtrunA17Chr4g0034461 or Leave_MtrunA17Chr4g0034471

10. isopentenyl-diphosphate Δ-isomerase (Leave_MNXR100796_H)
   Leave_DELTA3-ISOPENTENYL-PP[H] <-> Leave_CPD-4211[H]  (H)
   Genes: Leave_MtrunA17Chr7g0249351

11. 4-hydroxy-3-methylbut-2-enyl diphosphate reductase (Leave_ISPH2-RXN-(NADP)_H)
   Leave_PROTON[H] + Leave_NADPH[H] + Leave_HYDROXY-METHYL-BUTENYL-DIP[H] -> Leave_WATER[H] + Leave_NADP[H] + Leave_DELTA3-ISOPENTENYL-PP[H]  (H)
   Genes: Leave_MtrunA17Chr1g0197471 or Leave_MtrunA17Chr4g0034441 or Leave_MtrunA17Chr4g0034461 or Leave_MtrunA17Chr4g0034471

12. 2-C-methyl-D-erythritol 4-phosphate cytidylyltransferase (Leave_MNXR96807_H)
   Leave_PROTON[H] + Leave_2-C-METHYL-D-ERYTHRITOL-4-PHOSPHATE[H] + Leave_CTP[H] -> Leave_PPI[H] + Leave_4-CYTIDINE-5-DIPHOSPHO-2-C[H]  (H)
   Genes: Leave_MtrunA17Chr4g0076791

13. 1-deoxy-D-xylulose-5-phosphate reductoisomerase (Leave_MNXR97830_H)
   Leave_PROTON[H] + Leave_DEOXYXYLULOSE-5P[H] + Leave_NADPH[H] -> Leave_NADP[H] + Leave_2-C-METHYL-D-ERYTHRITOL-4-PHOSPHATE[H]  (H)
   Genes: Leave_MtrunA17Chr8g0339281 or Leave_MtrunA17Chr4g0059081

14. 1-deoxy-D-xylulose-5-phosphate synthase (Leave_MNXR97831_H)
   Leave_PROTON[H] + Leave_GAP[H] + Leave_PYRUVATE[H] -> Leave_CARBON-DIOXIDE[H] + Leave_DEOXYXYLULOSE-5P[H]  (H)
   Genes: Leave_MtrunA17Chr8g0367181 or Leave_MtrunA17Chr8g0367201 or Leave_MtrunA17Chr4g0066611 or Leave_MtrunA17Chr2g0286641

15. 4-(cytidine 5′-diphospho)-2-C-methyl-D-erythritol kinase (Root_MNXR96558_H)
   Root_ATP[H] + Root_4-CYTIDINE-5-DIPHOSPHO-2-C[H] -> Root_PROTON[H] + Root_ADP[H] + Root_2-PHOSPHO-4-CYTIDINE-5-DIPHOSPHO-2-C-MET[H]  (H)
   Genes: Root_MtrunA17Chr7g0215381 or Root_MtrunA17Chr7g0215421 or Root_MtrunA17Chr7g0215431 or Root_MtrunA17Chr3g0091341 or Root_MtrunA17Chr7g0246961 or Root_MtrunA17Chr1g0213131 or Root_MtrunA17Chr1g0213141

16. 2-C-methyl-D-erythritol 2,4-cyclodiphosphate synthase (Root_MNXR101424_H)
   Root_2-PHOSPHO-4-CYTIDINE-5-DIPHOSPHO-2-C-MET[H] -> Root_CMP[H] + Root_2C-METH-D-ERYTHRITOL-CYCLODIPHOSPHATE[H]  (H)
   Genes: Root_MtrunA17Chr5g0397211

17. (E)-4-hydroxy-3-methylbut-2-enyl-diphosphate synthase (Root_MNXR112205_H)
   Root_PROTON[H] + 2 Root_Reduced-ferredoxins[H] + Root_2C-METH-D-ERYTHRITOL-CYCLODIPHOSPHATE[H] -> Root_WATER[H] + 2 Root_Oxidized-ferredoxins[H] + Root_HYDROXY-METHYL-BUTENYL-DIP[H]  (H)
   Genes: Root_MtrunA17Chr2g0326561

18. 4-hydroxy-3-methylbut-2-enyl diphosphate reductase (Root_ISPH2-RXN-(NAD)_H)
   Root_PROTON[H] + Root_NADH[H] + Root_HYDROXY-METHYL-BUTENYL-DIP[H] -> Root_NAD[H] + Root_WATER[H] + Root_DELTA3-ISOPENTENYL-PP[H]  (H)
   Genes: Root_MtrunA17Chr1g0197471 or Root_MtrunA17Chr4g0034441 or Root_MtrunA17Chr4g0034461 or Root_MtrunA17Chr4g0034471

19. isopentenyl-diphosphate Δ-isomerase (Root_MNXR100796_H)
   Root_DELTA3-ISOPENTENYL-PP[H] <-> Root_CPD-4211[H]  (H)
   Genes: Root_MtrunA17Chr7g0249351

20. 4-hydroxy-3-methylbut-2-enyl diphosphate reductase (Root_ISPH2-RXN-(NADP)_H)
   Root_PROTON[H] + Root_NADPH[H] + Root_HYDROXY-METHYL-BUTENYL-DIP[H] -> Root_WATER[H] + Root_NADP[H] + Root_DELTA3-ISOPENTENYL-PP[H]  (H)
   Genes: Root_MtrunA17Chr1g0197471 or Root_MtrunA17Chr4g0034441 or Root_MtrunA17Chr4g0034461 or Root_MtrunA17Chr4g0034471

21. 4-hydroxy-3-methylbut-2-enyl diphosphate reductase (Root_RXN0-884-(NAD)_H)
   Root_PROTON[H] + Root_NADH[H] + Root_HYDROXY-METHYL-BUTENYL-DIP[H] -> Root_NAD[H] + Root_WATER[H] + Root_CPD-4211[H]  (H)
   Genes: Root_MtrunA17Chr1g0197471 or Root_MtrunA17Chr4g0034441 or Root_MtrunA17Chr4g0034461 or Root_MtrunA17Chr4g0034471

22. 4-hydroxy-3-methylbut-2-enyl diphosphate reductase (Root_RXN0-884-(NADP)_H)
   Root_PROTON[H] + Root_NADPH[H] + Root_HYDROXY-METHYL-BUTENYL-DIP[H] -> Root_WATER[H] + Root_NADP[H] + Root_CPD-4211[H]  (H)
   Genes: Root_MtrunA17Chr1g0197471 or Root_MtrunA17Chr4g0034441 or Root_MtrunA17Chr4g0034461 or Root_MtrunA17Chr4g0034471

23. 2-C-methyl-D-erythritol 4-phosphate cytidylyltransferase (Root_MNXR96807_H)
   Root_PROTON[H] + Root_2-C-METHYL-D-ERYTHRITOL-4-PHOSPHATE[H] + Root_CTP[H] -> Root_PPI[H] + Root_4-CYTIDINE-5-DIPHOSPHO-2-C[H]  (H)
   Genes: Root_MtrunA17Chr4g0076791

24. 1-deoxy-D-xylulose-5-phosphate reductoisomerase (Root_MNXR97830_H)
   Root_PROTON[H] + Root_DEOXYXYLULOSE-5P[H] + Root_NADPH[H] -> Root_NADP[H] + Root_2-C-METHYL-D-ERYTHRITOL-4-PHOSPHATE[H]  (H)
   Genes: Root_MtrunA17Chr8g0339281 or Root_MtrunA17Chr4g0059081

25. 1-deoxy-D-xylulose-5-phosphate synthase (Root_MNXR97831_H)
   Root_PROTON[H] + Root_GAP[H] + Root_PYRUVATE[H] -> Root_CARBON-DIOXIDE[H] + Root_DEOXYXYLULOSE-5P[H]  (H)
   Genes: Root_MtrunA17Chr8g0367181 or Root_MtrunA17Chr8g0367201 or Root_MtrunA17Chr4g0066611 or Root_MtrunA17Chr2g0286641